Vitamin B12 metabolism in Salmonella enterica subsp enterica serovar Heidelberg str CFSAN00326
Subsystem of AGORA2 Salmonella enterica subsp enterica serovar Heidelberg str CFSAN00326, a genome-scale metabolic model of Salmonella enterica subsp enterica serovar Heidelberg str CFSAN00326, version 2.01. It holds 36 reactions and 28 genes.

reaction | equation | compartment | EC | gene rule | PMID
Cobinamide adenyltransferase | ATP + Cobinamide + proton <-> Adenosyl cobinamide + triphosphate(5-) | cytosol | 2.5.1.17 | CFSAN00326_RS43410 | -
Adenosyl cobinamide kinase | Adenosyl cobinamide + ATP -> Adenosyl cobinamide phosphate + ADP + proton | cytosol | 2.7.1.156 | CFSAN00326_RS34195 | -
Adenosyl cobinamide phosphate guanyltransferase | Adenosyl cobinamide phosphate + GTP + proton -> Adenosine-GDP-cobinamide + Diphosphate | cytosol | 2.7.1.156 | 1182168.3.2135_35.peg | -
Adenosylcobalamin 5-phosphate synthase | Adenosine-GDP-cobinamide + N1-(alpha-D-ribosyl)-5,6-dimethylbenzimidazole -> Adenosylcobalamin + GMP + proton | cytosol | 3.1.3.73 | 1182168.3.2134_37.peg | -
Adenosyl cobinamide kinase (GTP) | Adenosyl cobinamide + GTP -> Adenosyl cobinamide phosphate + GDP + proton | cytosol | 2.7.1.156 | CFSAN00326_RS34195 | -
NADH cobIIalamin oxidoreductase | 2 Cob(I)alamin + proton + Nicotinamide adenine dinucleotide <-> 2 Cob(II)alamin + Nicotinamide adenine dinucleotide - reduced | cytosol | 1.16.1.4 | CFSAN00326_RS34370 | -
precorrin-3B C17-methyltransferase | S-Adenosyl-L-methionine + cobalt-precorrin 3 -> S-Adenosyl-L-homocysteine + cobalt-precorrin 4 | cytosol | 2.1.1.131 | 1182168.3.2144_9_24.peg or 1182168.3.2145_9.peg | -
S adenosyl L methionine precorrin 1 C methyltransferase | S-Adenosyl-L-methionine + Precorrin 1 <-> S-Adenosyl-L-homocysteine + dihydrosirohydrochlorin | cytosol | - | CFSAN00326_RS30145 | -
S adenosyl L methionine uroporphyrinogen III C methyltransferase | S-Adenosyl-L-methionine + Uroporphyrinogen III <-> S-Adenosyl-L-homocysteine + proton + Precorrin 1 | cytosol | - | CFSAN00326_RS30145 | -
precorrin-2 C20-methyltransferase | S-Adenosyl-L-methionine + dihydrosirohydrochlorin -> S-Adenosyl-L-homocysteine + proton + Precorrin 3 A | cytosol | 2.1.1.130 | 1182168.3.2141.peg | -
sirohydrochlorin dehydrogenase (NAD) | dihydrosirohydrochlorin + Nicotinamide adenine dinucleotide -> proton + Nicotinamide adenine dinucleotide - reduced + sirohydrochlorin | cytosol | 1.3.1.76, 2.1.1.107 | 1182168.3.1256_1_2.peg or 1182168.3.1256_1_2.peg | -
sirohydrochlorin cobaltochelatase, irreversible | Co2+ + sirohydrochlorin -> cobalt-precorrin 2 + proton | cytosol | 4.99.1.3 | 1182168.3.2142_3.peg | -
sirohydrochlorin ferrochelatase | Fe2+ + sirohydrochlorin -> 3 proton + Siroheme | cytosol | 2.1.1.107, 1.3.1.76, 4.99.1.4 | CFSAN00326_RS30145 or CFSAN00326_RS34230 | -
precorrin-4 C11-methyltransferase | S-Adenosyl-L-methionine + cobalt-precorrin 4 -> S-Adenosyl-L-homocysteine + cobalt-precorrin 5 + proton | cytosol | 2.1.1.133 | - | -
precorrin-5 C1-methyltransferase | S-Adenosyl-L-methionine + cobalt-precorrin 5 + Water -> Acetaldehyde + S-Adenosyl-L-homocysteine + cobalt-precorrin 6 + proton | cytosol | 2.1.1.- | - | -
precorrin-6A reductase | cobalt-precorrin 6 + proton + Nicotinamide adenine dinucleotide phosphate - reduced -> cobalt-dihydro-precorrin 6 + Nicotinamide adenine dinucleotide phosphate | cytosol | 1.3.1.54 | 1182168.3.2143_15.peg | -
precorrin-6Y C5,15-methyltransferase (decarboxylating) | 2 S-Adenosyl-L-methionine + cobalt-dihydro-precorrin 6 -> 2 S-Adenosyl-L-homocysteine + Carbon dioxide + cobalt-precorrin 8 + proton | cytosol | 2.1.1.132 | 1182168.3.2148_21.peg | -
precorrin-8X methylmutase | cobalt-precorrin 8 <-> Cobyrinate | cytosol | 5.4.1.2 | 1182168.3.2144_9_24.peg or 1182168.3.2150_24.peg | -
Cob(II)yrinate a,c-diamide synthase (glutamine-hydrolysing) | 2 ATP + Cobyrinate + 2 L-glutamine + Water -> 2 ADP + Cob(II)yrinate a,c diamide + 2 L-glutamate + proton + Diphosphate | cytosol | 6.3.1.- | 1182168.3.2152_27.peg | -
cob(II)yrinic acid a,c-diamide reductase | 2 Cob(II)yrinate a,c diamide + Nicotinamide adenine dinucleotide - reduced -> 2 Cob(I)yrinate a,c diamide + proton + Nicotinamide adenine dinucleotide | cytosol | 1.16.8.1 | - | -
cob(I)yrinic acid a,c-diamide adenosyltransferase | ATP + Cob(I)yrinate a,c diamide + proton -> Adenosyl cobyrinate diamide + triphosphate(5-) | cytosol | 2.5.1.17 | 1182168.3.2167_31.peg or 1182168.3.4129_29.peg | -
adenosylcobyric acid synthase (glutamine-hydrolysing) | Adenosyl cobyrinate diamide + 4 ATP + 4 L-glutamine + 4 Water -> adenosyl-cobyric acid + 4 ADP + 4 L-glutamate + 4 proton + 4 hydrogenphosphate | cytosol | 6.3.5.10 | 1182168.3.2136.peg | -
adenosylcobinamide-phosphate synthase | adenosyl-cobyric acid + 1-Aminopropan-2-ol + ATP -> Adenosyl cobinamide + ADP + proton + hydrogenphosphate | cytosol | 6.3.1.10 | 1182168.3.990.peg | -
adenosylcobinamide-phosphate synthase | adenosyl-cobyric acid + D-1-Aminopropan-2-ol O-phosphate + ATP -> Adenosyl cobinamide phosphate + ADP + proton + hydrogenphosphate | cytosol | 6.3.1.10 | 1182168.3.2151_33.peg | -
Precorrin-5 C1-methyltransferase, step 2 | S-Adenosyl-L-methionine + Cobalt-precorrin-5b -> S-Adenosyl-L-homocysteine + cobalt-precorrin 6 | cytosol | - | 1182168.3.2149_13.peg | -
Oxygen Independent coproporphyrinogen-III oxidase | 2 S-Adenosyl-L-methionine + Coproporphyrinogen III -> 2 Carbon dioxide + 2 5-Deoxyadenosine + 2 L-methionine + Protoporphyrinogen IX | cytosol | 1.3.99.22 | CFSAN00326_RS29650 | -
protoporphyrinogen oxidase (anaerobic) | 3 Fumarate + Protoporphyrinogen IX -> Protoporphyrin + 3 Succinate | cytosol | 1.3.3.4 | CFSAN00326_RS24475 | -
L threonine kinase | ATP + L-threonine -> ADP + proton + L-Threonine O-3-phosphate | cytosol | 2.7.1.177 | - | -
threonine-phosphate decarboxylase | proton + L-Threonine O-3-phosphate -> D-1-Aminopropan-2-ol O-phosphate + Carbon dioxide | cytosol | 4.1.1.81 | 1182168.3.4302.peg | -
precorrin-3B C17-methyltransferase | S-Adenosyl-L-methionine + Precorrin 3B -> S-Adenosyl-L-homocysteine + 3 proton + Precorrin 4 | cytosol | 2.1.1.131 | 1182168.3.2144_9_24.peg or 1182168.3.2145_9.peg | -
precorrin-4 C11-methyltransferase | S-Adenosyl-L-methionine + Precorrin 4 -> S-Adenosyl-L-homocysteine + proton + Precorrin 5 | cytosol | 2.1.1.133 | 1182168.3.2146.peg | -
precorrin-6A reductase | proton + Nicotinamide adenine dinucleotide phosphate - reduced + Precorrin 6A -> Nicotinamide adenine dinucleotide phosphate + Precorrin 6B | cytosol | 1.3.1.54 | 1182168.3.2143_15.peg | -
precorrin-6Y C5,15-methyltransferase (decarboxylating) | 2 S-Adenosyl-L-methionine + Precorrin 6B -> 2 S-Adenosyl-L-homocysteine + Carbon dioxide + 2 proton + Precorrin 8 | cytosol | 2.1.1.132 | 1182168.3.2147_17.peg | -
precorrin-8X methylmutase | proton + Precorrin 8 -> Hydrogenobyrinate | cytosol | 5.4.1.2 | 1182168.3.2144_9_24.peg or 1182168.3.2150_24.peg | -
Hydrogenobyrinate  <=> Hydrogenobyrinate a,c diamide | 2 ATP + 2 L-glutamine + Water + Hydrogenobyrinate -> 2 ADP + 2 L-glutamate + proton + Hydrogenobyrinate a,c diamide + Diphosphate | cytosol | 6.3.5.9, 6.3.5.11 | 1182168.3.2152_27.peg | -
alpha-ribazole 5-phosphate phosphatase | N1-(5-Phospho-alpha-D-ribosyl)-5,6-dimethylbenzimidazole + Water -> hydrogenphosphate + N1-(alpha-D-ribosyl)-5,6-dimethylbenzimidazole | cytosol | 3.1.3.- | CFSAN00326_RS44285 | -

Genes: 1182168.3.2135_35.peg, 1182168.3.990.peg, 1182168.3.2151_33.peg, 1182168.3.2136.peg, CFSAN00326_RS34195, 1182168.3.2134_37.peg, CFSAN00326_RS43410, CFSAN00326_RS34370, 1182168.3.2144_9_24.peg, 1182168.3.2145_9.peg, 1182168.3.2149_13.peg, 1182168.3.2148_21.peg, 1182168.3.2143_15.peg, 1182168.3.2150_24.peg, CFSAN00326_RS29650, 1182168.3.2167_31.peg, 1182168.3.4129_29.peg, 1182168.3.2152_27.peg, CFSAN00326_RS30145, 1182168.3.2146.peg, 1182168.3.2141.peg, 1182168.3.2147_17.peg, CFSAN00326_RS24475, CFSAN00326_RS44285, 1182168.3.2142_3.peg, 1182168.3.1256_1_2.peg, CFSAN00326_RS34230, 1182168.3.4302.peg